One subsystem of Path2Models BMID000000141728, a genome-scale metabolic model of Methanosphaerula palustris (strain ATCC BAA-1556 / DSM 19958 / E1-9c): 13 reactions and 15 genes.
The model assigns no subsystems; reactions are grouped by the KEGG pathway of their KEGG reaction, so a group may be only a fragment of its pathway. Arrows are two-way because the pipeline did not curate directions.

- H2O + GTP <=> diphosphate(3-) + cyclic pyranopterin monophosphate hydrate in the intracellular. GTP 8,9-lyase (cyclic pyranopterin monophosphate-forming) (EC 4.1.99.18), encoded by moaA [Mpal_0790] or moaC [Mpal_2530].
- cyclic pyranopterin monophosphate hydrate + 2 a sulfur acceptor <=> Molybdopterin in the intracellular. R09395, encoded by MPAL_RS06605 [Mpal_1315] or MPAL_RS06610 [Mpal_1316] or MPAL_RS07750 [Mpal_1564].
- 2-Amino-4-hydroxy-6-hydroxymethyl-7,8-dihydropteridine diphosphate + 4-aminobenzoate <=> diphosphate(3-) + 7,8-dihydropteroate in the intracellular. 2-amino-4-hydroxy-6-hydroxymethyl-7,8-dihydropteridine-diphosphate:4-aminobenzoate 2-amino-4-hydroxydihydropteridine-6-methenyltransferase (EC 2.5.1.15), encoded by folP [Mpal_0743] or MetaCyc_GI2F_761_MONOMER.
- H2O + 7,8-dihydropteroate <=> 4-aminobenzoate + 2-amino-6-(hydroxymethyl)-7,8-dihydropteridin-4-ol in the intracellular. 2-amino-4-hydroxy-6-hydroxymethyl-7,8-dihydropteridine:4-aminobenzoate 2-amino-4-hydroxydihydropteridine-6-methenyltransferase (EC 2.5.1.15), encoded by folP [Mpal_0743].
- 7,8-dihydroneopterin <=> glycolaldehyde + 2-amino-6-(hydroxymethyl)-7,8-dihydropteridin-4-ol in the intracellular. 2-amino-4-hydroxy-6-(D-erythro-1,2,3-trihydroxypropyl)-7,8-dihydropteridine glycolaldehyde-lyase (EC 4.1.2.25), no gene assigned.
- H(+) + 2-Amino-4-hydroxy-6-hydroxymethyl-7,8-dihydropteridine diphosphate + AMP <=> ATP + 2-amino-6-(hydroxymethyl)-7,8-dihydropteridin-4-ol in the intracellular. ATP:2-amino-4-hydroxy-6-hydroxymethyl-7,8-dihydropteridine 6'-pyrophosphotransferase (EC 2.7.6.3), no gene assigned.
- H(+) + pyruvate + 4-aminobenzoate <=> 4-amino-4-deoxychorismate(1-) in the intracellular. 4-amino-4-deoxychorismate pyruvate-lyase (EC 4.1.3.38), encoded by MetaCyc_GI2F_693_MONOMER.
- chorismate(2-) + L-glutamine zwitterion <=> 4-amino-4-deoxychorismate(1-) + L-glutamate in the intracellular. chorismate:L-glutamine aminotransferase (EC 2.6.1.85), encoded by MetaCyc_GI2F_330_MONOMER or MetaCyc_GI2F_2285_MONOMER or MetaCyc_GI2F_2638_MONOMER or MetaCyc_GI2F_2778_MONOMER.
- H(+) + H2O + 7-cyano-7-deazaguanine + ADP + phosphate <=> NH4(+) + ATP + 7-carboxy-7-deazaguanine in the intracellular. 7-carboxy-7-carbaguanine:ammonia ligase (ADP-forming) (EC 6.3.4.20), encoded by queC [Mpal_0284].
- H(+) + 6-carboxy-5,6,7,8-tetrahydropterin <=> NH4(+) + 7-carboxy-7-deazaguanine in the intracellular. 6-carboxy-5,6,7,8-tetrahydropterin ammonia-lyase (EC 4.3.99.3), encoded by MPAL_RS01440 [Mpal_0283].
- phosphate + 7,8-dihydroneopterin <=> 7,8-dihydroneopterin 3'-phosphate(2-) + H2O in the intracellular. R04621 (EC 3.6.1.-), no gene assigned.
- H(+) + triphosphate(4-) + 6-pyruvoyl-5,6,7,8-tetrahydropterin <=> H(+) + 7,8-dihydroneopterin 3'-triphosphate(4-) in the intracellular. 2-amino-4-hydroxy-6-(erythro-1,2,3-trihydroxypropyl) dihydropteridine triphosphate lyase (EC 4.2.3.12), encoded by MPAL_RS01435 [Mpal_0282].
- H(+) + H2O + 7,8-dihydroneopterin 3'-triphosphate(4-) <=> 2 H(+) + 6-carboxy-5,6,7,8-tetrahydropterin + triphosphate(4-) + acetaldehyde in the intracellular. 7,8-dihydroneopterin 3'-triphosphate acetaldehyde-lyase (6-carboxy-5,6,7,8-tetrahydropterin and triphosphate-forming) (EC 4.1.2.50), encoded by MPAL_RS01435 [Mpal_0282].

Genes: folP, MetaCyc_GI2F_761_MONOMER, MPAL_RS01435, moaA, moaC, MPAL_RS06605, MPAL_RS06610, MPAL_RS07750, MPAL_RS01440, queC, MetaCyc_GI2F_330_MONOMER, MetaCyc_GI2F_2285_MONOMER, MetaCyc_GI2F_2638_MONOMER, MetaCyc_GI2F_2778_MONOMER, MetaCyc_GI2F_693_MONOMER

Subsystem: Folate biosynthesis